AGORA2 Staphylococcus epidermidis RP62A: Reactions with no subsystem
Organism: Staphylococcus epidermidis RP62A
16 reactions and 25 genes.

1. ATP synthase (four protons for one ATP) (ATPS4), EC 3.6.3.14
   ADP [cytosol] + 4 H+ [extracellular space] + phosphate [cytosol] => ATP [cytosol] + H2O [cytosol] + 3 H+ [cytosol]
   Genes: unknown gene and SERP_RS08555 and unknown genes and SERP_RS08570 and (SERP_RS08550 or WP_001829924.1) and unknown gene and SERP_RS08565 and SERP_RS08560

2. cytochrome oxidase bd (ubiquinol-8: 2 protons) (CYTBD), EC 1.10.3.14
   2 H+ [cytosol] + 0.5 O2 [cytosol] + Ubiquinol-8 [cytosol] => H2O [cytosol] + 2 H+ [extracellular space] + Ubiquinone-8 [cytosol]
   Genes: 176279.9.651.peg or 176279.9.652.peg

3. Fe2 NAD oxidoreductase (FE2DH)
   2 Fe2+ + H+ + NAD+ <=> 2 Fe3+ + NADH  (cytosol)
   Genes: SERP_RS08740

4. bio1
   0.0079397 10-Formyltetrahydrofolate + 0.0079397 2-Demethylmenaquinone 8 + 0.0079397 5-Methyltetrahydrofolate + 0.0079397 acyl carrier protein + 0.0018061 Peptidoglycan polymer (n subunits) + 0.0079397 Adenosylcobalamin + 0.0018061 Anteisoheptadecanoyllipoteichoic acid (n=24), linked, unsubstituted + 0.0018061 Anteisoheptadecanoyllipoteichoic acid (n=24), linked, N-acetyl-D-glucosamine + 0.0018061 Anteisoheptadecanoyllipoteichoic acid (n=24), linked, D-alanine substituted + 0.0018061 Anteisoheptadecanoyllipoteichoic acid (n=24), linked, glucose substituted + 0.26756 L-alanine + 0.0079397 S-Adenosyl-L-methionine + 0.1934 L-arginine + 0.14833 L-asparagine + 0.14833 L-aspartate + 41.2914 ATP + 0.0079397 calcium(2+) + 0.0079397 Chloride + 0.0085871 cardiolipin (tetraoctadecanoyl, n-C18:0) + 0.0085871 cardiolipin (14-methyl-hexadecanoyl, anteiso-C17) + 0.0085871 cardiolipin (15-methyl-hexadecanoyl, iso-C17) + 0.0079397 CoA + 0.0079397 Co2+ + 0.026124 CTP + 0.0079397 Cu2+ + 0.056954 L-cysteine + 0.01825 dATP + 0.008628 dCTP + 0.008628 dGTP + DNA replication + 0.01825 dTTP + 0.0079397 FAD + 0.0079397 Fe2+ + 0.0079397 Fe3+ + 0.261 L-glutamine + 0.261 L-glutamate + 0.40933 Glycine + 0.0018061 glycerol teichoic acid (n=45), linked, unsubstituted + 0.0018061 glycerol teichoic acid (n=45), linked, D-ala substituted + 0.0018061 glycerol teichoic acid (n=45), linked, glucose substituted + 0.0079397 Reduced glutathione + 0.042403 GTP + 41.257 H+ + 0.081948 L-histidine + 0.0018061 Isoheptadecanoyllipoteichoic acid (n=24), linked, unsubstituted + 0.0018061 Isoheptadecanoyllipoteichoic acid (n=24), linked, N-acetyl-D-glucosamine + 0.0018061 Isoheptadecanoyllipoteichoic acid (n=24), linked, D-alanine substituted + 0.0018061 Isoheptadecanoyllipoteichoic acid (n=24), linked, glucose substituted + 0.27043 L-isoleucine + 0.0079397 potassium + 0.34746 L-leucine + 0.3237 L-lysine + 0.1135 L-methionine + 0.0079397 magnesium + 0.0079397 Mn2+ + 0.0079397 Menaquinone 8 + 0.0079397 NAD+ + 0.0079397 NADP+ + 0.0085871 phosphatidylethanolamine (dioctadecanoyl, n-C18:0) + 0.0085871 Phosphatidylethanolamine (14-methyl-hexadecanoyl, anteiso-C17) + 0.0085871 Phosphatidylethanolamine (15-methyl-hexadecanoyl, iso-C17) + 0.0085871 Phosphatidylglycerol (dioctadecanoyl, n-C18:0) + 0.0085871 Phosphatidylglycerol (14-methyl-hexadecanoyl, anteiso-C17) + 0.0085871 Phosphatidylglycerol (15-methyl-hexadecanoyl, iso-C17) + 0.17619 L-phenylalanine + 0.0079397 Protoheme + 0.16103 L-proline + Protein biosynthesis + 0.0079397 Putrescine + 0.0079397 Pyridoxal 5-phosphate + 0.0079397 Ubiquinone-8 + 0.0079397 Riboflavin + RNA transcription + 0.21675 L-serine + 0.0079397 Siroheme + 0.0079397 sulfate + 0.0079397 Spermidine + 0.0018061 Stearoyllipoteichoic acid (n=24), linked, unsubstituted + 0.0018061 Stearoyllipoteichoic acid (n=24), linked, N-acetyl-D-glucosamine + 0.0018061 Stearoyllipoteichoic acid (n=24), linked, D-alanine substituted + 0.0018061 Stearoyllipoteichoic acid (n=24), linked, glucose substituted + 0.0018061 minor teichoic acid (acetylgalactosamine glucose phosphate, n=30) + 0.0079397 5,6,7,8-Tetrahydrofolate + 0.0079397 Thiamine diphosphate + 0.18684 L-threonine + 0.054496 L-tryptophan + 0.11104 L-tyrosine + 0.0018061 Undecaprenyl diphosphate + 0.028225 UTP + 0.30772 L-valine + 0.0079397 Zinc => 0.0072242 Peptidoglycan polymer (n-1 subunits) + 41.257 ADP + 0.0079397 apoprotein + Produced biomass + 0.0079397 Cobinamide + 0.0079397 5,6-Dimethylbenzimidazole + 45.354 H2O + 41.2491 phosphate + 0.1849 Diphosphate  (cytosol)

5. flavin reductase (NAD) (FLVRx), EC 1.5.1.36, 1.5.1.41
   H+ + NADH + Riboflavin => NAD+ + Reduced riboflavin  (cytosol)
   Genes: SERP_RS03300

6. hydrogenase (ubiquinone-8: 2 protons) (HYD1), EC 1.12.99.6
   Hydrogen [cytosol] + 2 H+ [cytosol] + Ubiquinone-8 [cytosol] => 2 H+ [extracellular space] + Ubiquinol-8 [cytosol]
   Genes: unknown genes and SERP_RS03415 and unknown genes

7. NADH dehydrogenase (ubiquinone-8 ) (NADH5), EC 1.6.5.3
   H+ + NADH + Ubiquinone-8 => NAD+ + Ubiquinol-8  (cytosol)
   Genes: (WP_002485996.1 or SERP_RS02700 or SERP_RS02685 or WP_002485998.1) or SERP_RS00545

8. NADH dehydrogenase (ubiquinone-8 & 3.5 protons) (NADH6), EC 1.6.5.3
   4.5 H+ [cytosol] + NADH [cytosol] + Ubiquinone-8 [cytosol] => 3.5 H+ [extracellular space] + NAD+ [cytosol] + Ubiquinol-8 [cytosol]
   Genes: SERP_RS10735

9. NADH dehydrogenase (demethylmenaquinone-8 & 2.8 protons) (NADH8), EC 1.6.5.3
   2-Demethylmenaquinone 8 [cytosol] + 3.8 H+ [cytosol] + NADH [cytosol] => 2-Demethylmenaquinol 8 [cytosol] + 2.8 H+ [extracellular space] + NAD+ [cytosol]
   Genes: SERP_RS10735

10. NADH dehydrogenase (demethylmenaquinone-8 & 0 protons) (NADH9), EC 1.6.5.3
   2-Demethylmenaquinone 8 + H+ + NADH => 2-Demethylmenaquinol 8 + NAD+  (cytosol)
   Genes: (WP_002485996.1 or SERP_RS02700 or SERP_RS02685 or WP_002485998.1) or SERP_RS00545

11. Nitrate reductase (Ubiquinol-8) (NO3R1), EC 1.7.99.4
   2 H+ [cytosol] + Nitrate [cytosol] + Ubiquinol-8 [cytosol] => H2O [cytosol] + 2 H+ [extracellular space] + Nitrite [cytosol] + Ubiquinone-8 [cytosol]
   Genes: 176279.9.1932_3.peg or 176279.9.1933_4.peg or 176279.9.1934_2.peg or 176279.9.1935_1.peg

12. Cytochrome oxidase, proton pump (Menaquinol) (CYOmq), EC 1.10.3.12
   4 H+ [cytosol] + Menaquinol 8 [cytosol] + 0.5 O2 [cytosol] => H2O [cytosol] + 4 H+ [extracellular space] + Menaquinone 8 [cytosol]
   Genes: 176279.9.623_10.peg or 176279.9.624_9.peg or 176279.9.625_11.peg or 176279.9.626_12.peg

13. NADH dehydrogenase (menaquinone-8 & 0 protons) (NADH10), EC 1.6.5.3
   H+ + Menaquinone 8 + NADH => Menaquinol 8 + NAD+  (cytosol)
   Genes: (WP_002485996.1 or SERP_RS02700 or SERP_RS02685 or WP_002485998.1) or SERP_RS00545

14. cytochrome oxidase bd (menaquinol-8: 2 protons) (CYTBD2), EC 1.10.3.12
   2 H+ [cytosol] + Menaquinol 8 [cytosol] + 0.5 O2 [cytosol] => H2O [cytosol] + 2 H+ [extracellular space] + Menaquinone 8 [cytosol]
   Genes: 176279.9.651.peg or 176279.9.652.peg

15. NADH dehydrogenase (menaquinone-8 & 2 protons) (NADH7), EC 1.6.5.3
   3 H+ [cytosol] + Menaquinone 8 [cytosol] + NADH [cytosol] => 2 H+ [extracellular space] + Menaquinol 8 [cytosol] + NAD+ [cytosol]
   Genes: SERP_RS10735

16. Nitrate reductase (Menaquinol-8) (NO3R2), EC 1.7.99.4
   2 H+ [cytosol] + Menaquinol 8 [cytosol] + Nitrate [cytosol] => H2O [cytosol] + 2 H+ [extracellular space] + Menaquinone 8 [cytosol] + Nitrite [cytosol]
   Genes: 176279.9.1932_3.peg or 176279.9.1933_4.peg or 176279.9.1934_2.peg or 176279.9.1935_1.peg

Genes: SERP_RS08555, SERP_RS08570, SERP_RS08550, WP_001829924.1, SERP_RS08565, SERP_RS08560, 176279.9.623_10.peg, 176279.9.624_9.peg, 176279.9.625_11.peg, 176279.9.626_12.peg, 176279.9.651.peg, 176279.9.652.peg, SERP_RS08740, SERP_RS03300, SERP_RS03415, WP_002485996.1, SERP_RS02700, SERP_RS02685, WP_002485998.1, SERP_RS00545, SERP_RS10735, 176279.9.1932_3.peg, 176279.9.1933_4.peg, 176279.9.1934_2.peg, 176279.9.1935_1.peg